Glycine, serine, alanine, and threonine metabolism in Lachnospira multipara MC2003
Subsystem of AGORA2 Lachnospira multipara MC2003, a genome-scale metabolic model of Lachnospira multipara MC2003, version 2.01. It holds 11 reactions and 11 genes.
Reactions are grouped by the subsystem they have in other AGORA2 strains.

- L-aspartate + ATP => 4-Phospho-L-aspartate + ADP in the cytoplasm. aspartate kinase, irreversible, encoded by T520_RS0101235.
- L-Aspartate 4-semialdehyde + Nicotinamide adenine dinucleotide phosphate + hydrogenphosphate <=> 4-Phospho-L-aspartate + proton + Nicotinamide adenine dinucleotide phosphate - reduced in the cytoplasm. aspartate-semialdehyde dehydrogenase (EC 1.2.1.11), encoded by T520_RS0106780.
- L-homoserine + Nicotinamide adenine dinucleotide <=> L-Aspartate 4-semialdehyde + proton + Nicotinamide adenine dinucleotide - reduced in the cytoplasm. homoserine dehydrogenase (NADH) (EC 1.1.1.3), encoded by T520_RS0101230.
- L-homoserine + Nicotinamide adenine dinucleotide phosphate <=> L-Aspartate 4-semialdehyde + proton + Nicotinamide adenine dinucleotide phosphate - reduced in the cytoplasm. homoserine dehydrogenase (NADPH) (EC 1.1.1.3), encoded by T520_RS0101230.
- ATP + L-homoserine => ADP + proton + O-phosphonato-L-homoserine(2-) in the cytoplasm. homoserine kinase (EC 2.7.1.39), encoded by T520_RS0104805.
- Water + O-phosphonato-L-homoserine(2-) => hydrogenphosphate + L-threonine in the cytoplasm. Threonine Synthase (EC 4.2.3.1), encoded by T520_RS0107140.
- L-threonine => 2-Oxobutanoate + Ammonium in the cytoplasm. L-Threonine Deaminase (EC 4.3.1.19), encoded by T520_RS0103815.
- 3-Phospho-D-glycerate + Nicotinamide adenine dinucleotide <=> 3-phosphonatooxypyruvate(3-) + proton + Nicotinamide adenine dinucleotide - reduced in the cytoplasm. 3-Phospho-D-glycerateNAD+ 2-oxidoreductase (EC 1.1.1.95), encoded by T520_RS0102155 or T520_RS0105340 or T520_RS0109845.
- 3-phosphonatooxypyruvate(3-) + L-glutamate => 2-Oxoglutarate + O-Phospho-L-serine in the cytoplasm. Phosphoserine Transaminase (EC 2.6.1.52), encoded by T520_RS0105335.
- Water + O-Phospho-L-serine => hydrogenphosphate + L-serine in the cytoplasm. Phosphoserine Phosphatase (L-Serine) (EC 3.1.3.3), encoded by T520_RS0104805.
- L-serine + 5,6,7,8-Tetrahydrofolate <=> Glycine + Water + 5,10-Methylenetetrahydrofolate in the cytoplasm. Glycine Hydroxymethyltransferase, Reversible (EC 2.1.2.1), encoded by T520_RS0107045.

Genes: T520_RS0106780, T520_RS0101235, T520_RS0107045, T520_RS0101230, T520_RS0104805, T520_RS0102155, T520_RS0105340, T520_RS0109845, T520_RS0105335, T520_RS0103815, T520_RS0107140